De Novo Triacylglycerol Biosynthesis TG(21:0/i-17:0/a-17:0) (SMP0035822, PW036724)

Organism: Homo sapiens
Category: Metabolic

Summary:
A triglyceride (TG, triacylglycerol, TAG, or triacylglyceride) is an ester derived from glycerol and three fatty acids. Triglycerides are the main constituents of body fat in humans and other animals, as well as vegetable fat. They are also present in the blood to enable the bidirectional transference of adipose fat and blood glucose from the liver, and are a major component of human skin oils. (Wikipedia) De novo biosynthesis of triglycerides is also known as the phosphatidic acid pathway, and it is mainly associated with the liver and adipose tissue. All membrane-localized enzymes are coloured dark green in the image. First, dihydroxyacetone phosphate (or glycerone phosphate) from glycolysis is used by the cytosolic enzyme glycerol-3-phosphate dehydrogenase [NAD(+)] to synthesize sn-glycerol 3-phosphate. Second, the mitochondrial outer membrane enzyme glycerol-3-phosphate acyltransferase esterifies an acyl-group to the sn-1 position of sn-glycerol 3-phosphate to form 1-acyl-sn-glycerol 3-phosphate (lysophosphatidic acid or LPA). The next three steps are localized to the endoplasmic reticulum membrane. The enzyme 1-acyl-sn-glycerol-3-phosphate acyltransferase converts LPA into phosphatidic acid (1,2-diacyl-sn-glycerol 3-phosphate) by esterifying an acyl-group to the sn-2 position of the glycerol backbone. Next, magnesium-dependent phosphatidate phosphatase catalyzes the conversion of phosphatidic acid into diacylglycerol. Last, the enzyme diacylglycerol O-acyltransferase synthesizes triacylglycerol from diacylglycerol and a fatty acyl-CoA.

Proteins:
Glycerol-3-phosphate acyltransferase 1, mitochondrial (GPAM, Q9HCL2); Glycerol-3-phosphate dehydrogenase [NAD(+)], cytoplasmic (GPD1, P21695); 1-acyl-sn-glycerol-3-phosphate acyltransferase alpha (AGPAT1, Q99943); Diacylglycerol O-acyltransferase 1 (DGAT1, O75907); Phosphatidate phosphatase LPIN1 (LPIN1, Q14693)

Metabolites:
Anteisoheptadecanoyl-CoA; Coenzyme A; DG(21:0/i-17:0/0:0); Dihydroxyacetone phosphate; Glycerol 3-phosphate; Heneicosanoyl-CoA; Hydrogen Ion; Isoheptadecanoyl-CoA; LPA(21:0/0:0); NAD; NADH; PA(21:0/i-17:0); Phosphate; TG(21:0/i-17:0/a-17:0); Water

Steps:
1. NADH + Dihydroxyacetone phosphate + Hydrogen Ion => NAD + Glycerol 3-phosphate; enzyme: Glycerol-3-phosphate dehydrogenase [NAD(+)], cytoplasmic (GPD1)
2. Heneicosanoyl-CoA + Glycerol 3-phosphate => Coenzyme A + LPA(21:0/0:0); enzyme: Glycerol-3-phosphate acyltransferase 1, mitochondrial (GPAM)
3. LPA(21:0/0:0) + Isoheptadecanoyl-CoA => Coenzyme A + PA(21:0/i-17:0); enzyme: 1-acyl-sn-glycerol-3-phosphate acyltransferase alpha (AGPAT1)
4. Water + PA(21:0/i-17:0) => DG(21:0/i-17:0/0:0) + Phosphate; enzyme: Phosphatidate phosphatase LPIN1 (LPIN1)
5. Anteisoheptadecanoyl-CoA + DG(21:0/i-17:0/0:0) => Coenzyme A + TG(21:0/i-17:0/a-17:0); enzyme: Diacylglycerol O-acyltransferase 1 (DGAT1)

Linked pathways:
Glycolysis via Dihydroxyacetone phosphate

References:
PMID 18238778, PMID 21873652, PMID 16214399, PMID 8944226, PMID 24549054, PMID 7772607, PMID 14702039, PMID 17974005